AGORA 1.03 Clostridium sartagoforme AAU1: Pyrimidine synthesis
Organism: Clostridium sartagoforme AAU1
24 reactions and 19 genes.

1. Carbamoyl-Phosphate Synthase (Glutamine-Hydrolysing), EC 6.3.5.5
   2 ATP + L-glutamine + H2O + Bicarbonate => 2 ADP + Carbamoyl phosphate + L-glutamate(1-) + 2 H+ + phosphate  (cytosol)
   Genes: g.31085.CDS.3269

2. aspartate carbamoyltransferase, EC 2.1.3.2
   L-aspartate(1-) + Carbamoyl phosphate => N-Carbamoyl-L-aspartate + H+ + phosphate  (cytosol)
   Genes: g.31085.CDS.3199 or g.31085.CDS.3813

3. Dihydroorotase, EC 3.5.2.3
   (S)-dihydroorotate + H2O <=> N-Carbamoyl-L-aspartate + H+  (cytosol)
   Genes: g.31085.CDS.3383

4. CTP Synthase (Glutamine), EC 6.3.4.2
   ATP + L-glutamine + H2O + UTP => ADP + CTP + L-glutamate(1-) + 2 H+ + phosphate  (cytosol)
   Genes: g.31085.CDS.3269 or g.31085.CDS.731

5. dihydoorotic acid dehydrogenase (quinone8)
   (S)-dihydroorotate + Ubiquinone-8 => Orotate + Ubiquinol-8  (cytosol)
   Genes: g.31085.CDS.3285 and g.31085.CDS.3658

6. Orotidine-5-phosphate pyrophosphate phosphoribosyltransferase
   Orotate + 5-Phospho-alpha-D-ribose 1-diphosphate => Orotidine 5-phosphate + Diphosphate  (cytosol)
   Genes: g.31085.CDS.3127 or g.31085.CDS.1739

7. Orotidine-5-Phosphate Decarboxylase, EC 4.1.1.23
   H+ + Orotidine 5-phosphate => CO2 + UMP  (cytosol)
   Genes: g.31085.CDS.3133

8. dihydroorotic acid (menaquinone-8)
   (S)-dihydroorotate + Menaquinone 8 => Menaquinol 8 + Orotate  (cytosol)
   Genes: g.31085.CDS.3658 and g.31085.CDS.3285

9. thymidine kinase GTPThymidine
   GTP + Thymidine => dTMP + GDP + H+  (cytosol)

10. Uridine Kinase (ATP:Uridine), EC 2.7.1.213, 2.7.1.48
   ATP + Uridine => ADP + H+ + UMP  (cytosol)
   Genes: g.31085.CDS.1168 or g.31085.CDS.476

11. cytidine kinase (dCTP:Cytidine)
   Cytidine + dCTP => CMP + dCDP + H+  (cytosol)
   Genes: g.31085.CDS.1168

12. cytidine kinase (dUTP:Cytidine)
   Cytidine + dUTP => CMP + dUDP + H+  (cytosol)
   Genes: g.31085.CDS.1168

13. cytidine kinase (dATP:Cytidine)
   Cytidine + dATP => CMP + dADP + H+  (cytosol)
   Genes: g.31085.CDS.1168

14. cytidine kinase (dGTP:Cytidine)
   Cytidine + dGTP => CMP + dGDP + H+  (cytosol)
   Genes: g.31085.CDS.1168

15. cytidine kinase (dTTP:Cytidine)
   Cytidine + dTTP => CMP + dTDP + H+  (cytosol)
   Genes: g.31085.CDS.1168

16. uridine kinase (GTP:Uridine), EC 2.7.1.48
   GTP + Uridine => GDP + H+ + UMP  (cytosol)
   Genes: g.31085.CDS.1168 or g.31085.CDS.476

17. Urik3, EC 2.7.1.48
   ITP(3-) + Uridine => H+ + IDP(3-) + UMP  (cytosol)
   Genes: g.31085.CDS.1168 or g.31085.CDS.476

18. uridine kinase (UTP:Uridine)
   Uridine + UTP => H+ + UDP + UMP  (cytosol)
   Genes: g.31085.CDS.1168

19. uridine kinase (dCTP:Uridine)
   dCTP + Uridine => dCDP + H+ + UMP  (cytosol)
   Genes: g.31085.CDS.1168

20. uridine kinase (dUTP:Uridine)
   dUTP + Uridine => dUDP + H+ + UMP  (cytosol)
   Genes: g.31085.CDS.1168

21. uridine kinase (dATP:Uridine)
   dATP + Uridine => dADP + H+ + UMP  (cytosol)
   Genes: g.31085.CDS.1168

22. uridine kinase (dGTP:Uridine)
   dGTP + Uridine => dGDP + H+ + UMP  (cytosol)
   Genes: g.31085.CDS.1168

23. uridine kinase (dTTP:Uridine)
   dTTP + Uridine => dTDP + H+ + UMP  (cytosol)
   Genes: g.31085.CDS.1168

24. yUMP synthetase
   alpha-D-Ribose 5-phosphate + uracil <=> H2O + Pseudouridine 5-phosphate  (cytosol)
   Genes: ((g.31085.CDS.366 or g.31085.CDS.12) and g.31085.CDS.385) or (g.31085.CDS.2897 and unknown genes and g.31085.CDS.234 and g.31085.CDS.1935 and g.31085.CDS.944)